A KEGG organism pathway
Organism: Pyrgilauda ruficollis (rufous-necked snowfinch) (Eukaryotes > Animals > Birds > Passeriformes)
Genes are placed on KEGG's reference pathway by orthology. The organism may not use every step.

[Reaction sequence 1]
1. beta-D-Glucose 6-phosphate <=> D-Glucono-1,5-lactone 6-phosphate. beta-D-Glucose 6-phosphate + NADP+ <=> D-Glucono-1,5-lactone 6-phosphate + NADPH + H+ (R02736, EC 1.1.1.363, 1.1.1.49). Catalysed by glucose-6-phosphate 1-dehydrogenase: G6PD (121357734). Alternatively: beta-D-Glucose 6-phosphate + NAD+ <=> D-Glucono-1,5-lactone 6-phosphate + NADH + H+ (R10907, EC 1.1.1.363). Catalysed by glucose-6-phosphate 1-dehydrogenase: G6PD.
2. D-Glucono-1,5-lactone 6-phosphate <=> 6-Phospho-D-gluconate. D-Glucono-1,5-lactone 6-phosphate + H2O <=> 6-Phospho-D-gluconate (R02035, EC 3.1.1.31). Catalysed by 6-phosphogluconolactonase: PGLS (121365930).
3. 6-Phospho-D-gluconate <=> D-Ribulose 5-phosphate. 6-Phospho-D-gluconate + NADP+ <=> D-Ribulose 5-phosphate + CO2 + NADPH + H+ (R01528, EC 1.1.1.44). Catalysed by 6-phosphogluconate dehydrogenase: PGD (121349644). Alternatively: 6-Phospho-D-gluconate + NAD+ <=> D-Ribulose 5-phosphate + CO2 + NADH + H+ (R10221, EC 1.1.1.343). Catalysed by 6-phosphogluconate dehydrogenase: PGD.
4. D-Ribulose 5-phosphate <=> D-Xylulose 5-phosphate (R01529, EC 5.1.3.1). Catalysed by ribulose-phosphate 3-epimerase: RPE (121364423).
5. From the product of step 3: D-Ribulose 5-phosphate <=> D-Ribose 5-phosphate. D-Ribose 5-phosphate <=> D-Ribulose 5-phosphate (R01056, EC 5.3.1.6). Catalysed by ribose 5-phosphate isomerase A: RPIA (121362788).
6. D-Ribose 5-phosphate + D-Xylulose 5-phosphate <=> Sedoheptulose 7-phosphate + D-Glyceraldehyde 3-phosphate. Sedoheptulose 7-phosphate + D-Glyceraldehyde 3-phosphate <=> D-Ribose 5-phosphate + D-Xylulose 5-phosphate (R01641, EC 2.2.1.1). Catalysed by transketolase: TKT (121351683).
7. Sedoheptulose 7-phosphate + D-Glyceraldehyde 3-phosphate <=> D-Erythrose 4-phosphate + D-Fructose 6-phosphate (R08575, EC 2.2.1.2). Catalysed by transaldolase: TALDO1 (121352362).
8. D-Erythrose 4-phosphate + D-Xylulose 5-phosphate <=> D-Fructose 6-phosphate + D-Glyceraldehyde 3-phosphate. D-Fructose 6-phosphate + D-Glyceraldehyde 3-phosphate <=> D-Erythrose 4-phosphate + D-Xylulose 5-phosphate (R01067, EC 2.2.1.1). Catalysed by transketolase: TKT.
9. D-Fructose 6-phosphate <=> alpha-D-Glucose 6-phosphate. alpha-D-Glucose 6-phosphate <=> D-Fructose 6-phosphate (R13199, EC 5.3.1.9). Catalysed by glucose-6-phosphate isomerase: GPI (121365936).
10. alpha-D-Glucose 6-phosphate <=> beta-D-Glucose 6-phosphate (R02739, EC 5.3.1.9). Catalysed by glucose-6-phosphate isomerase: GPI.

[Reaction sequence 2 (genes listed for only part of it)]
1. CO2 + D-Ribulose 1,5-bisphosphate <=> 3-Phospho-D-glycerate. Reaction R00024. No gene is listed for this step.
2. 3-Phospho-D-glycerate <=> 3-Phospho-D-glyceroyl phosphate. ATP + 3-Phospho-D-glycerate <=> ADP + 3-Phospho-D-glyceroyl phosphate (R01512, EC 2.7.2.3). Catalysed by phosphoglycerate kinase: PGK1 (121362825).
3. 3-Phospho-D-glyceroyl phosphate <=> D-Glyceraldehyde 3-phosphate. D-Glyceraldehyde 3-phosphate + Orthophosphate + NAD+ <=> 3-Phospho-D-glyceroyl phosphate + NADH + H+ (R01061, EC 1.2.1.12). Catalysed by glyceraldehyde 3-phosphate dehydrogenase (phosphorylating): GAPDH (121351575).
4. D-Glyceraldehyde 3-phosphate <=> Glycerone phosphate (R01015, EC 5.3.1.1). Catalysed by triosephosphate isomerase (TIM): TPI1 (121351568).
5. D-Glyceraldehyde 3-phosphate + Glycerone phosphate <=> D-Fructose 1,6-bisphosphate. D-Fructose 1,6-bisphosphate <=> Glycerone phosphate + D-Glyceraldehyde 3-phosphate (R01068, EC 4.1.2.13). Catalysed by fructose-bisphosphate aldolase, class I: 121354599, 121354644, ALDOC (121361807).
6. D-Fructose 1,6-bisphosphate <=> D-Fructose 6-phosphate. D-Fructose 1,6-bisphosphate + H2O <=> D-Fructose 6-phosphate + Orthophosphate (R00762, EC 3.1.3.11). Catalysed by fructose-1,6-bisphosphatase I: 121360718, 121360719.
7. D-Fructose 6-phosphate + D-Glyceraldehyde 3-phosphate <=> D-Erythrose 4-phosphate + D-Xylulose 5-phosphate. Reaction R01067 (TKT), as in step 8 of reaction sequence 1.
8. D-Erythrose 4-phosphate + Glycerone phosphate <=> Sedoheptulose 1,7-bisphosphate. Sedoheptulose 1,7-bisphosphate <=> Glycerone phosphate + D-Erythrose 4-phosphate (R01829, EC 4.1.2.13). Catalysed by fructose-bisphosphate aldolase, class I: 121354599, 121354644, ALDOC.
9. From the product of step 7: D-Erythrose 4-phosphate + D-Fructose 6-phosphate <=> Sedoheptulose 7-phosphate + D-Glyceraldehyde 3-phosphate. Reaction R08575 (TALDO1), as in step 7 of reaction sequence 1.
10. From the product of step 8: Sedoheptulose 1,7-bisphosphate <=> Sedoheptulose 7-phosphate. Reaction R01845. No gene is listed for this step.
11. Sedoheptulose 7-phosphate + D-Glyceraldehyde 3-phosphate <=> D-Ribose 5-phosphate + D-Xylulose 5-phosphate. Reaction R01641 (TKT), as in step 6 of reaction sequence 1.
12. D-Ribose 5-phosphate <=> D-Ribulose 5-phosphate. Reaction R01056 (RPIA), as in step 5 of reaction sequence 1.
13. From the product of step 11: D-Xylulose 5-phosphate <=> D-Ribulose 5-phosphate. Reaction R01529 (RPE), as in step 4 of reaction sequence 1.
14. D-Ribulose 5-phosphate <=> D-Ribulose 1,5-bisphosphate. Reaction R01523. No gene is listed for this step.

[Further reactions]
  Acetyl-CoA <=> Malonyl-CoA. ATP + Acetyl-CoA + HCO3- <=> ADP + Orthophosphate + Malonyl-CoA (R00742, EC 6.4.1.2). Catalysed by acetyl-CoA carboxylase / biotin carboxylase 2: ACACB (121364815); acetyl-CoA carboxylase / biotin carboxylase 1: ACACA (121361810).
  3-Hydroxypropionyl-CoA <=> Propenoyl-CoA. 3-Hydroxypropionyl-CoA <=> Propenoyl-CoA + H2O (R03045, EC 4.2.1.17). Catalysed by enoyl-CoA hydratase: ECHS1 (121357585); enoyl-CoA hydratase / 3-hydroxyacyl-CoA dehydrogenase / 3,2-trans-enoyl-CoA isomerase: EHHADH (121364038); enoyl-CoA hydratase / long-chain 3-hydroxyacyl-CoA dehydrogenase: HADHA (121358327).
  Propanoyl-CoA <=> (S)-Methylmalonyl-CoA. ATP + Propanoyl-CoA + HCO3- <=> ADP + Orthophosphate + (S)-Methylmalonyl-CoA (R01859, EC 6.4.1.3). Catalysed by propionyl-CoA carboxylase alpha subunit: PCCA (121359362); propionyl-CoA carboxylase beta subunit: PCCB (121364086).
  (S)-Methylmalonyl-CoA <=> (R)-Methylmalonyl-CoA. (R)-Methylmalonyl-CoA <=> (S)-Methylmalonyl-CoA (R02765, EC 5.1.99.1). Catalysed by methylmalonyl-CoA/ethylmalonyl-CoA epimerase: MCEE (121354421).
  (R)-Methylmalonyl-CoA <=> Succinyl-CoA (R00833, EC 5.4.99.2). Catalysed by methylmalonyl-CoA mutase: MMUT (121360807).
  Succinate <=> Fumarate. Quinone + Succinate <=> Hydroquinone + Fumarate (R02164, EC 1.3.5.1). Catalysed by succinate dehydrogenase (ubiquinone) flavoprotein subunit: SDHA (121361942); succinate dehydrogenase (ubiquinone) iron-sulfur subunit: SDHB (121351335); succinate dehydrogenase (ubiquinone) membrane anchor subunit: SDHD (121355744).
  Fumarate <=> (S)-Malate. (S)-Malate <=> Fumarate + H2O (R01082, EC 4.2.1.2). Catalysed by fumarate hydratase, class II: FH (121361948).
  Crotonoyl-CoA <=> (S)-3-Hydroxybutanoyl-CoA. (S)-3-Hydroxybutanoyl-CoA <=> Crotonoyl-CoA + H2O (R03026, EC 4.2.1.17). Catalysed by enoyl-CoA hydratase: ECHS1; enoyl-CoA hydratase / 3-hydroxyacyl-CoA dehydrogenase / 3,2-trans-enoyl-CoA isomerase: EHHADH; enoyl-CoA hydratase / long-chain 3-hydroxyacyl-CoA dehydrogenase: HADHA.
  (S)-3-Hydroxybutanoyl-CoA <=> Acetoacetyl-CoA. (S)-3-Hydroxybutanoyl-CoA + NAD+ <=> Acetoacetyl-CoA + NADH + H+ (R01975, EC 1.1.1.35). Catalysed by 3-hydroxyacyl-CoA dehydrogenase: HADH (121360226); enoyl-CoA hydratase / 3-hydroxyacyl-CoA dehydrogenase / 3,2-trans-enoyl-CoA isomerase: EHHADH.
  Acetoacetyl-CoA <=> Acetyl-CoA. 2 Acetyl-CoA <=> CoA + Acetoacetyl-CoA (R00238, EC 2.3.1.9). Catalysed by acetyl-CoA C-acetyltransferase: ACAT2 (121354807), ACAT1 (121364162).
  Oxaloacetate <=> (S)-Malate. (S)-Malate + NAD+ <=> Oxaloacetate + NADH + H+ (R00342, EC 1.1.1.37). Catalysed by malate dehydrogenase: MDH1 (121358533); malate dehydrogenase: MDH2 (121361641).
  2-Oxoglutarate <=> Isocitrate. Isocitrate + NADP+ <=> 2-Oxoglutarate + CO2 + NADPH + H+ (R00267, EC 1.1.1.42). Catalysed by isocitrate dehydrogenase: IDH2 (121352229), IDH1 (121356450).
  Isocitrate <=> cis-Aconitate. Isocitrate <=> cis-Aconitate + H2O (R01900, EC 4.2.1.3). Catalysed by aconitate hydratase: ACO2 (121361153), ACO1 (121363764).
  cis-Aconitate <=> Citrate. Citrate <=> cis-Aconitate + H2O (R01325, EC 4.2.1.3). Catalysed by aconitate hydratase: ACO2, ACO1.
  Citrate <=> Acetyl-CoA. ATP + Citrate + CoA <=> ADP + Orthophosphate + Acetyl-CoA + Oxaloacetate (R00352, EC 2.3.3.8). Catalysed by ATP citrate (pro-S)-lyase: ACLY (121351094).
  (2S)-Ethylmalonyl-CoA <=> (2R)-Ethylmalonyl-CoA (R09979, EC 5.1.99.1). Catalysed by methylmalonyl-CoA/ethylmalonyl-CoA epimerase: MCEE.
  Oxaloacetate + Acetyl-CoA <=> Citrate. Citrate + CoA <=> Acetyl-CoA + H2O + Oxaloacetate (R00351, EC 2.3.3.1). Catalysed by citrate synthase: CS (121358953).
  Isocitrate <=> Oxalosuccinate. Isocitrate + NADP+ <=> Oxalosuccinate + NADPH + H+ (R01899, EC 1.1.1.42). Catalysed by isocitrate dehydrogenase: IDH2, IDH1.
  Oxalosuccinate <=> 2-Oxoglutarate. Oxalosuccinate <=> 2-Oxoglutarate + CO2 (R00268, EC 1.1.1.42). Catalysed by isocitrate dehydrogenase: IDH2, IDH1.
  2-Oxoglutarate <=> L-Glutamate. L-Glutamate + NADP+ + H2O <=> 2-Oxoglutarate + Ammonia + NADPH + H+ (R00248, EC 1.4.1.3). Catalysed by glutamate dehydrogenase (NAD(P)+): GLUD1 (121357243).
  Glutaryl-CoA <=> Crotonoyl-CoA. Glutaryl-CoA + Electron-transferring flavoprotein <=> Crotonoyl-CoA + Reduced electron-transferring flavoprotein + CO2 (R02488, EC 1.3.8.6). Catalysed by glutaryl-CoA dehydrogenase: 121362359, 121362363.
  L-2-Aminoadipate <=> 2-Oxoadipate. L-2-Aminoadipate + 2-Oxoglutarate <=> 2-Oxoadipate + L-Glutamate (R01939, EC 2.6.1.39). Catalysed by kynurenine/2-aminoadipate aminotransferase: AADAT (121360257).
  Glycine <=> L-Serine. 5,10-Methylenetetrahydrofolate + Glycine + H2O <=> Tetrahydrofolate + L-Serine (R00945, EC 2.1.2.1). Catalysed by glycine hydroxymethyltransferase: SHMT1 (121350771), SHMT2 (121357466).
  L-Serine <=> Hydroxypyruvate. L-Serine + Glyoxylate <=> Hydroxypyruvate + Glycine (R00588, EC 2.6.1.45). Catalysed by alanine-glyoxylate transaminase / serine-glyoxylate transaminase / serine-pyruvate transaminase: AGXT (121364070).
  Hydroxypyruvate <=> D-Glycerate. D-Glycerate + NAD+ <=> Hydroxypyruvate + NADH + H+ (R01388, EC 1.1.1.81). Catalysed by glyoxylate/hydroxypyruvate reductase: GRHPR (121351313).
  D-Glycerate <=> 2-Phospho-D-glycerate. D-Glycerate + ATP <=> 2-Phospho-D-glycerate + ADP (R08572, EC 2.7.1.165). Catalysed by glycerate 2-kinase: GLYCTK (121350004).
  2-Phospho-D-glycerate <=> Phosphoenolpyruvate. 2-Phospho-D-glycerate <=> Phosphoenolpyruvate + H2O (R00658, EC 4.2.1.11). Catalysed by enolase 1/2/3: ENO1 (121349624), ENO2 (121351571).
  5-Carboxy-2-pentenoyl-CoA <=> (3S)-3-Hydroxyadipyl-CoA. 5-Carboxy-2-pentenoyl-CoA + H2O <=> (3S)-3-Hydroxyadipyl-CoA (R06942, EC 4.2.1.17). Catalysed by enoyl-CoA hydratase: ECHS1; enoyl-CoA hydratase / 3-hydroxyacyl-CoA dehydrogenase / 3,2-trans-enoyl-CoA isomerase: EHHADH; enoyl-CoA hydratase / long-chain 3-hydroxyacyl-CoA dehydrogenase: HADHA.
  (3S)-3-Hydroxyadipyl-CoA <=> 3-Oxoadipyl-CoA. (3S)-3-Hydroxyadipyl-CoA + NAD+ <=> 3-Oxoadipyl-CoA + NADH + H+ (R06941, EC 1.1.1.35). Catalysed by 3-hydroxyacyl-CoA dehydrogenase: HADH; enoyl-CoA hydratase / 3-hydroxyacyl-CoA dehydrogenase / 3,2-trans-enoyl-CoA isomerase: EHHADH.
  Oxaloacetate <=> L-Aspartate. L-Aspartate + 2-Oxoglutarate <=> Oxaloacetate + L-Glutamate (R00355, EC 2.6.1.1). Catalysed by aspartate aminotransferase, cytoplasmic: GOT1 (121350223); aspartate aminotransferase, mitochondrial: GOT2 (121348815).
  Pyruvate <=> L-Alanine. L-Alanine + 2-Oxoglutarate <=> Pyruvate + L-Glutamate (R00258, EC 2.6.1.2). Catalysed by alanine transaminase: GPT2 (121348839).
  Acetate <=> Acetyl-CoA. ATP + Acetate + CoA <=> AMP + Diphosphate + Acetyl-CoA (R00235, EC 6.2.1.1). Catalysed by acetyl-CoA synthetase: ACSS1 (121353911), 121355943, ACSS2 (121359591).
  Formate + Tetrahydrofolate <=> 10-Formyltetrahydrofolate. Tetrahydrofolate + Formate + ATP <=> ADP + Orthophosphate + 10-Formyltetrahydrofolate (R00943, EC 6.3.4.3). Catalysed by methylenetetrahydrofolate dehydrogenase (NADP+) / methenyltetrahydrofolate cyclohydrolase / formyltetrahydrofolate synthetase: MTHFD1 (121358274).
  10-Formyltetrahydrofolate <=> 5,10-Methenyltetrahydrofolate. 5,10-Methenyltetrahydrofolate + H2O <=> 10-Formyltetrahydrofolate + H+ (R01655, EC 3.5.4.9). Catalysed by methylenetetrahydrofolate dehydrogenase (NADP+) / methenyltetrahydrofolate cyclohydrolase / formyltetrahydrofolate synthetase: MTHFD1.
  5,10-Methenyltetrahydrofolate <=> 5,10-Methylenetetrahydrofolate. 5,10-Methylenetetrahydrofolate + NADP+ <=> 5,10-Methenyltetrahydrofolate + NADPH (R01220, EC 1.5.1.5). Catalysed by methylenetetrahydrofolate dehydrogenase (NADP+) / methenyltetrahydrofolate cyclohydrolase / formyltetrahydrofolate synthetase: MTHFD1.
  (2R)-3-Sulfolactate <=> 3-Sulfopyruvate. (2R)-3-Sulfolactate + NAD+ <=> 3-Sulfopyruvate + NADH + H+ (R07136, EC 1.1.1.37). Catalysed by malate dehydrogenase: MDH1; malate dehydrogenase: MDH2.
  3-Oxopropanoate <=> Acetyl-CoA. 3-Oxopropanoate + CoA + NAD+ <=> Acetyl-CoA + CO2 + NADH + H+ (R00705, EC 1.2.1.18, 1.2.1.27). Catalysed by malonate-semialdehyde dehydrogenase (acetylating) / methylmalonate-semialdehyde dehydrogenase: ALDH6A1 (121356059).
  3-Oxopropanoate <=> Acetyl-CoA. 3-Oxopropanoate + CoA + NADP+ <=> Acetyl-CoA + CO2 + NADPH + H+ (R00706, EC 1.2.1.18). Catalysed by malonate-semialdehyde dehydrogenase (acetylating) / methylmalonate-semialdehyde dehydrogenase: ALDH6A1.
  Glycerone <=> Glycerone phosphate. ATP + Glycerone <=> ADP + Glycerone phosphate (R01011, EC 2.7.1.29). Catalysed by triose/dihydroxyacetone kinase / FAD-AMP lyase (cyclizing): TKFC (121355187).
  D-Fructose 6-phosphate <=> D-Fructose 1,6-bisphosphate. ATP + D-Fructose 6-phosphate <=> ADP + D-Fructose 1,6-bisphosphate (R00756, EC 2.7.1.11). Catalysed by 6-phosphofructokinase 1: PFKM (121356079), PFKL (121363988), PFKP (121365631).
  (S)-Malate <=> Pyruvate + CO2. (S)-Malate + NADP+ <=> Pyruvate + CO2 + NADPH + H+ (R00216, EC 1.1.1.40). Catalysed by malate dehydrogenase (oxaloacetate-decarboxylating)(NADP+): ME1 (121360518), ME3 (121362286).
  Sulfate <=> Adenylyl sulfate. ATP + Sulfate <=> Diphosphate + Adenylyl sulfate (R00529, EC 2.7.7.4). Catalysed by 3'-phosphoadenosine 5'-phosphosulfate synthase: PAPSS2 (121356670), PAPSS1 (121360307).
  Adenylyl sulfate <=> 3'-Phosphoadenylyl sulfate. ATP + Adenylyl sulfate <=> ADP + 3'-Phosphoadenylyl sulfate (R00509, EC 2.7.1.25). Catalysed by 3'-phosphoadenosine 5'-phosphosulfate synthase: PAPSS2, PAPSS1.
  Acetaldehyde <=> Acetate. Acetaldehyde + NAD+ + H2O <=> Acetate + NADH + H+ (R00710, EC 1.2.1.3). Catalysed by aldehyde dehydrogenase (NAD+): 121361616, 121361618, ALDH2 (121364960); aldehyde dehydrogenase family 9 member A1: ALDH9A1 (121359756); aldehyde dehydrogenase family 7 member A1: ALDH7A1 (121362563).
  Acetaldehyde <=> Acetate. Acetaldehyde + NADP+ + H2O <=> Acetate + NADPH + H+ (R00711, EC 1.2.1.5). Catalysed by aldehyde dehydrogenase (NAD(P)+): 121352333, 121352336.
  Glycolate <=> Glyoxylate. Glycolate + NADP+ <=> Glyoxylate + NADPH + H+ (R00465, EC 1.1.1.79). Catalysed by glyoxylate/hydroxypyruvate reductase: GRHPR.
  Glycolate <=> Glyoxylate. Glycolate + Oxygen <=> Glyoxylate + Hydrogen peroxide (R00475, EC 1.1.3.15). Catalysed by (S)-2-hydroxy-acid oxidase: HAO2 (121351643), HAO1 (121357031).
  Succinate <=> Succinyl-CoA. ITP + Succinate + CoA <=> IDP + Orthophosphate + Succinyl-CoA (R00727, EC 6.2.1.4). Catalysed by succinyl-CoA synthetase alpha subunit: SUCLG1 (121355035); succinyl-CoA synthetase beta subunit: SUCLG2 (121351948), SUCLA2 (121353338).
  Fumarate + Acetoacetate <=> 4-Fumarylacetoacetate. Acetoacetate + Fumarate <=> 4-Fumarylacetoacetate + H2O (R01364, EC 3.7.1.2). Catalysed by fumarylacetoacetase: FAH (121354437).
  Pyruvate <=> Phosphoenolpyruvate. ATP + Pyruvate <=> ADP + Phosphoenolpyruvate (R00200, EC 2.7.1.40). Catalysed by pyruvate kinase: PKM (121354415).
  Pyruvate <=> Acetyl-CoA. Pyruvate + CoA + NAD+ <=> Acetyl-CoA + CO2 + NADH + H+ (R00209, EC 1.2.1.104). Catalysed by pyruvate dehydrogenase E1 component subunit alpha: PDHA1 (121356251); pyruvate dehydrogenase E1 component subunit beta: PDHB (121350751); dihydrolipoyl dehydrogenase: DLD (121357380); pyruvate dehydrogenase E2 component (dihydrolipoyllysine-residue acetyltransferase): DLAT (121355734).
  Succinate semialdehyde <=> Succinate. Succinate semialdehyde + NAD+ + H2O <=> Succinate + NADH + H+ (R00713, EC 1.2.1.24). Catalysed by succinate-semialdehyde dehydrogenase: ALDH5A1 (121357803).
  Oxaloacetate <=> Phosphoenolpyruvate. GTP + Oxaloacetate <=> GDP + Phosphoenolpyruvate + CO2 (R00431, EC 4.1.1.32). Catalysed by phosphoenolpyruvate carboxykinase (GTP): PCK1 (121359508).
  Oxaloacetate <=> Phosphoenolpyruvate. ITP + Oxaloacetate <=> IDP + Phosphoenolpyruvate + CO2 (R00726, EC 4.1.1.32). Catalysed by phosphoenolpyruvate carboxykinase (GTP): PCK1.
  L-Glutamate <=> 2-Oxoglutarate. L-Glutamate + NAD+ + H2O <=> 2-Oxoglutarate + Ammonia + NADH + H+ (R00243, EC 1.4.1.3). Catalysed by glutamate dehydrogenase (NAD(P)+): GLUD1.
  2-Oxoglutarate <=> Succinyl-CoA. 2-Oxoglutarate + CoA + NAD+ <=> Succinyl-CoA + CO2 + NADH + H+ (R08549, EC 1.2.1.105). Catalysed by 2-oxoglutarate dehydrogenase E1 component: OGDHL (121357200), OGDH (121359215); dihydrolipoyl dehydrogenase: DLD; 2-oxoglutarate dehydrogenase E2 component (dihydrolipoamide succinyltransferase): DLST (121355963).
  L-Glutamate <=> 4-Aminobutanoate. L-Glutamate <=> 4-Aminobutanoate + CO2 (R00261, EC 4.1.1.15). Catalysed by glutamate decarboxylase: GAD1 (121356517), GAD2 (121364795).
  4-Aminobutanoate <=> Succinate semialdehyde. 4-Aminobutanoate + 2-Oxoglutarate <=> Succinate semialdehyde + L-Glutamate (R01648, EC 2.6.1.19). Catalysed by 4-aminobutyrate aminotransferase / (S)-3-amino-2-methylpropionate transaminase: ABAT (121350998).
  L-Glutamate <=> L-Glutamyl-tRNA(Glu). tRNA(Glu) + L-Glutamate + ATP <=> L-Glutamyl-tRNA(Glu) + Diphosphate + AMP (R05578, EC 6.1.1.17). Catalysed by glutamyl-tRNA synthetase: EARS2 (121365840); bifunctional glutamyl/prolyl-tRNA synthetase: EPRS1 (121358544).
  5-Aminolevulinate <=> Porphobilinogen. 2 5-Aminolevulinate <=> Porphobilinogen + 2 H2O (R00036, EC 4.2.1.24). Catalysed by porphobilinogen synthase: ALAD (121357630).
  Porphobilinogen <=> Hydroxymethylbilane. 4 Porphobilinogen + H2O <=> Hydroxymethylbilane + 4 Ammonia (R00084, EC 2.5.1.61). Catalysed by hydroxymethylbilane synthase: HMBS (121348477).
  Hydroxymethylbilane <=> Uroporphyrinogen III. Hydroxymethylbilane <=> Uroporphyrinogen III + H2O (R03165, EC 4.2.1.75). Catalysed by uroporphyrinogen-III synthase: UROS (121350203).
  Isocitrate <=> 2-Oxoglutarate. Isocitrate + NAD+ <=> 2-Oxoglutarate + CO2 + NADH + H+ (R00709, EC 1.1.1.41). Catalysed by isocitrate dehydrogenase (NAD+): IDH3B (121356934), IDH3A (121365480).
  3-Phospho-D-glycerate <=> 3-Phosphonooxypyruvate. 3-Phospho-D-glycerate + NAD+ <=> 3-Phosphonooxypyruvate + NADH + H+ (R01513, EC 1.1.1.95). Catalysed by D-3-phosphoglycerate dehydrogenase / 2-oxoglutarate reductase: PHGDH (121359786).
  D-Ribose 5-phosphate <=> 5-Phospho-alpha-D-ribose 1-diphosphate. ATP + D-Ribose 5-phosphate <=> AMP + 5-Phospho-alpha-D-ribose 1-diphosphate (R01049, EC 2.7.6.1). Catalysed by ribose-phosphate pyrophosphokinase: PRPS2 (121356186), PRPS1 (121363025).
  L-Pipecolate <=> (S)-2,3,4,5-Tetrahydropyridine-2-carboxylate. L-Pipecolate + Oxygen <=> (S)-2,3,4,5-Tetrahydropyridine-2-carboxylate + Hydrogen peroxide (R02204, EC 1.5.3.7). Catalysed by sarcosine oxidase / L-pipecolate oxidase: PIPOX (121361688).
  L-2-Aminoadipate 6-semialdehyde <=> L-2-Aminoadipate. L-2-Aminoadipate 6-semialdehyde + NAD+ + H2O <=> L-2-Aminoadipate + NADH + H+ (R03102, EC 1.2.1.31). Catalysed by aldehyde dehydrogenase family 7 member A1: ALDH7A1.
  L-2-Aminoadipate 6-semialdehyde <=> L-2-Aminoadipate. L-2-Aminoadipate 6-semialdehyde + NADP+ + H2O <=> L-2-Aminoadipate + NADPH + H+ (R03103, EC 1.2.1.31). Catalysed by aldehyde dehydrogenase family 7 member A1: ALDH7A1.
  L-Serine <=> 5,10-Methylenetetrahydromethanopterin. L-Serine + 5,6,7,8-Tetrahydromethanopterin <=> 5,10-Methylenetetrahydromethanopterin + Glycine + H2O (R09099, EC 2.1.2.1). Catalysed by glycine hydroxymethyltransferase: SHMT1, SHMT2.
  2-Phospho-D-glycerate <=> 3-Phospho-D-glycerate (R01518, EC 5.4.2.11). Catalysed by 2,3-bisphosphoglycerate-dependent phosphoglycerate mutase: PGAM1 (121350017); bisphosphoglycerate/phosphoglycerate mutase: BPGM (121362704).
  alpha-D-Glucose 6-phosphate <=> beta-D-Fructose 6-phosphate (R02740, EC 5.3.1.9). Catalysed by glucose-6-phosphate isomerase: GPI.
  Homogentisate <=> 4-Maleylacetoacetate. Homogentisate + Oxygen <=> 4-Maleylacetoacetate (R02519, EC 1.13.11.5). Catalysed by homogentisate 1,2-dioxygenase: HGD (121351649).
  4-Maleylacetoacetate <=> 4-Fumarylacetoacetate (R03181, EC 5.2.1.2). Catalysed by maleylacetoacetate isomerase: GSTZ1 (121355951).
  3-Fumarylpyruvate <=> Fumarate + Pyruvate. 3-Fumarylpyruvate + H2O <=> Fumarate + Pyruvate (R01085, EC 3.7.1.5). Catalysed by acylpyruvate hydrolase: FAHD1 (121350930).
  Gentisate aldehyde <=> 2,5-Dihydroxybenzoate. 2,5-Dihydroxybenzoate + Hydrogen peroxide <=> Gentisate aldehyde + Oxygen + H2O (R02657, EC 1.2.3.1). Catalysed by aldehyde oxidase: AOX1 (121356479).
  S-(Hydroxymethyl)glutathione <=> S-Formylglutathione. S-(Hydroxymethyl)glutathione + NAD+ <=> S-Formylglutathione + NADH + H+ (R06983, EC 1.1.1.284). Catalysed by S-(hydroxymethyl)glutathione dehydrogenase / alcohol dehydrogenase: 121362622.
  S-Formylglutathione <=> Formate. S-Formylglutathione + H2O <=> Formate + Glutathione (R00527, EC 3.1.2.12). Catalysed by S-formylglutathione hydrolase: ESD (121353245).
  5-Methyltetrahydrofolate <=> 5,10-Methylenetetrahydrofolate. 5-Methyltetrahydrofolate + NADP+ <=> 5,10-Methylenetetrahydrofolate + NADPH + H+ (R01224, EC 1.5.1.53). Catalysed by methylenetetrahydrofolate reductase (NADPH): MTHFR (121358379).
  D-Gluconic acid <=> 6-Phospho-D-gluconate. ATP + D-Gluconic acid <=> ADP + 6-Phospho-D-gluconate (R01737, EC 2.7.1.12). Catalysed by gluconokinase: IDNK (121360689).
  Xanthine <=> Urate. Xanthine + NAD+ + H2O <=> Urate + NADH + H+ (R02103, EC 1.17.1.4). Catalysed by xanthine dehydrogenase/oxidase: XDH (121357042).
  Urate <=> 5-Hydroxyisourate. Urate + Oxygen + H2O <=> 5-Hydroxyisourate + Hydrogen peroxide (R02106, EC 1.7.3.3). Catalysed by urate oxidase: 121362003.
  5-Hydroxyisourate <=> 5-Hydroxy-2-oxo-4-ureido-2,5-dihydro-1H-imidazole-5-carboxylate. 5-Hydroxyisourate + H2O <=> 5-Hydroxy-2-oxo-4-ureido-2,5-dihydro-1H-imidazole-5-carboxylate (R06601, EC 3.5.2.17). Catalysed by 5-hydroxyisourate hydrolase: 121362407.
  Ammonia <=> L-Glutamine. ATP + L-Glutamate + Ammonia <=> ADP + Orthophosphate + L-Glutamine (R00253, EC 6.3.1.2). Catalysed by glutamine synthetase: 121357653, GLUL (121359748).
  1,3,7-Trimethyluric acid <=> 3,6,8-Trimethylallantoin. 1,3,7-Trimethyluric acid + Oxygen + 2 H2O <=> 3,6,8-Trimethylallantoin + CO2 + Hydrogen peroxide (R07981, EC 1.7.3.3). Catalysed by urate oxidase: 121362003.
  3'-Phosphoadenylyl sulfate <=> Adenylyl sulfate. 3'-Phosphoadenylyl sulfate + H2O <=> Adenylyl sulfate + Orthophosphate (R00508, EC 3.1.3.7). Catalysed by 3'(2'), 5'-bisphosphate nucleotidase: BPNT1 (121358548); Golgi-resident PAP phosphatase: BPNT2 (121356844).
  Sulfite <=> Sulfate. Sulfite + Oxygen + H2O <=> Sulfate + Hydrogen peroxide (R00533, EC 1.8.3.1). Catalysed by sulfite oxidase: SUOX (121359057).
  Hydrogen sulfide <=> S-Sulfanylglutathione. Hydrogen sulfide + Glutathione + Quinone <=> S-Sulfanylglutathione + Hydroquinone (R11929, EC 1.8.5.8). Catalysed by eukaryotic sulfide quinone oxidoreductase: SQOR (121354370).
  Methanethiol <=> Hydrogen sulfide. Methanethiol + Oxygen + H2O <=> Hydrogen sulfide + Formaldehyde + Hydrogen peroxide (R01851, EC 1.8.3.4). Catalysed by methanethiol oxidase: SELENBP1 (121358963), 121358965.
  Thiosulfate <=> Sulfite. Thiosulfate + Cyanide ion <=> Sulfite + Thiocyanate (R01931, EC 2.8.1.1). Catalysed by thiosulfate/3-mercaptopyruvate sulfurtransferase: MPST (121361230), TST (121361232).
  Carbamoyl phosphate <=> Ammonia + CO2. 2 ATP + Ammonia + CO2 + H2O <=> 2 ADP + Orthophosphate + Carbamoyl phosphate (R00149, EC 6.3.4.16). Catalysed by carbamoyl-phosphate synthase (ammonia): CPS1 (121364445).
  D-Glucose 1-phosphate <=> UDP-glucose. UTP + D-Glucose 1-phosphate <=> Diphosphate + UDP-glucose (R00289, EC 2.7.7.9). Catalysed by UTP--glucose-1-phosphate uridylyltransferase: UGP2 (121358808).
  UDP-glucose <=> UDP-glucuronate. UDP-glucose + H2O + 2 NAD+ <=> UDP-glucuronate + 2 NADH + 2 H+ (R00286, EC 1.1.1.22). Catalysed by UDPglucose 6-dehydrogenase: UGDH (121348935).
  O-Phospho-L-serine <=> L-Serine. O-Phospho-L-serine + H2O <=> L-Serine + Orthophosphate (R00582, EC 3.1.3.3). Catalysed by phosphoserine phosphatase: PSPH (121361794).
  Ethanol <=> Acetaldehyde. Ethanol + NADP+ <=> Acetaldehyde + NADPH + H+ (R00746, EC 1.1.1.2). Catalysed by alcohol dehydrogenase (NADP+): AKR1A1 (121362232).
  Ethanol <=> Acetaldehyde. Ethanol + NAD+ <=> Acetaldehyde + NADH + H+ (R00754, EC 1.1.1.1). Catalysed by S-(hydroxymethyl)glutathione dehydrogenase / alcohol dehydrogenase: 121362622.
  D-Fructose <=> D-Fructose 1-phosphate. ATP + D-Fructose <=> ADP + D-Fructose 1-phosphate (R00866, EC 2.7.1.3). Catalysed by ketohexokinase: KHK (121360659).
  D-Fructose 1-phosphate <=> Glycerone phosphate. D-Fructose 1-phosphate <=> Glycerone phosphate + D-Glyceraldehyde (R02568, EC 4.1.2.13). Catalysed by fructose-bisphosphate aldolase, class I: 121354599, 121354644, ALDOC.
  alpha-D-Glucose <=> beta-D-Glucose (R01602, EC 5.1.3.3). Catalysed by aldose 1-epimerase: GALM (121358587).
  D-Glucono-1,5-lactone <=> D-Gluconic acid. D-Glucono-1,5-lactone + H2O <=> D-Gluconic acid (R01519, EC 3.1.1.17). Catalysed by gluconolactonase: RGN (121354098), 121354100.
  beta-D-Glucose <=> beta-D-Glucose 6-phosphate. ATP + beta-D-Glucose <=> ADP + beta-D-Glucose 6-phosphate (R01600, EC 2.7.1.1, 2.7.1.2). Catalysed by hexokinase: 121359742, HK3 (121361418), 121365667, 121365705; glucokinase: GCK (121359823).
  beta-D-Glucose <=> beta-D-Glucose 6-phosphate. beta-D-Glucose + ADP <=> beta-D-Glucose 6-phosphate + AMP (R09086, EC 2.7.1.147). Catalysed by ADP-dependent glucokinase: ADPGK (121354342).
  alpha-D-Glucose <=> alpha-D-Glucose 6-phosphate. ATP + alpha-D-Glucose <=> ADP + alpha-D-Glucose 6-phosphate (R01786, EC 2.7.1.1, 2.7.1.2). Catalysed by hexokinase: 121359742, HK3, 121365667, 121365705; glucokinase: GCK.
  alpha-D-Glucose <=> alpha-D-Glucose 6-phosphate. alpha-D-Glucose + ADP <=> alpha-D-Glucose 6-phosphate + AMP (R09085, EC 2.7.1.147). Catalysed by ADP-dependent glucokinase: ADPGK.
  D-Glucose 1-phosphate <=> alpha-D-Glucose 6-phosphate (R00959, EC 5.4.2.2). Catalysed by phosphoglucomutase: PGM1 (121362143); phosphoglucomutase / phosphopentomutase: PGM2 (121348769).
  Butanoyl-CoA <=> Crotonoyl-CoA. Butanoyl-CoA + FAD <=> FADH2 + Crotonoyl-CoA (R01175, EC 1.3.8.1). Catalysed by butyryl-CoA dehydrogenase: ACADS (121365017).
  Benzoyl phosphate <=> Benzoate. Benzoyl phosphate + H2O <=> Benzoate + Orthophosphate (R01421, EC 3.6.1.7). Catalysed by acylphosphatase: ACYP1 (121355924), ACYP2 (121357039).
  Pyridoxal <=> 4-Pyridoxate. Pyridoxal + Oxygen + H2O <=> 4-Pyridoxate + Hydrogen peroxide (R01709, EC 1.2.3.1). Catalysed by aldehyde oxidase: AOX1.
  Pyridoxamine <=> Pyridoxal. Pyridoxamine + H2O + Oxygen <=> Pyridoxal + Ammonia + Hydrogen peroxide (R01710, EC 1.4.3.5). Catalysed by pyridoxamine 5'-phosphate oxidase: PNPO (121356960).
  Pyridoxine <=> Pyridoxal. Pyridoxine + Oxygen <=> Pyridoxal + Hydrogen peroxide (R01711, EC 1.4.3.5). Catalysed by pyridoxamine 5'-phosphate oxidase: PNPO.
  L-Threonine <=> Glycine. L-Threonine <=> Glycine + Acetaldehyde (R00751, EC 4.1.2.48). Catalysed by threonine aldolase: 121352777.
  (S)-Lactate <=> Pyruvate. (S)-Lactate + NAD+ <=> Pyruvate + NADH + H+ (R00703, EC 1.1.1.27). Catalysed by L-lactate dehydrogenase: LDHB (121352100), 121360916.
  epsilon-Caprolactone <=> 6-Hydroxyhexanoic acid. epsilon-Caprolactone + H2O <=> 6-Hydroxyhexanoic acid (R03751, EC 3.1.1.17). Catalysed by gluconolactonase: RGN, 121354100.
  6-Hydroxyhexanoic acid <=> Adipate semialdehyde. 6-Hydroxyhexanoic acid + NADP+ <=> Adipate semialdehyde + NADPH + H+ (R05231, EC 1.1.1.2). Catalysed by alcohol dehydrogenase (NADP+): AKR1A1.
  3-Hydroxy-3-(4-methylpent-3-en-1-yl)glutaryl-CoA <=> 7-Methyl-3-oxo-6-octenoyl-CoA. 3-Hydroxy-3-(4-methylpent-3-en-1-yl)glutaryl-CoA <=> 7-Methyl-3-oxo-6-octenoyl-CoA + Acetate (R08090, EC 4.1.3.4). Catalysed by hydroxymethylglutaryl-CoA lyase: HMGCL (121349976), HMGCLL1 (121358885).
  3-Hydroxy-5-methylhex-4-enoyl-CoA <=> 5-Methyl-3-oxo-4-hexenoyl-CoA. 3-Hydroxy-5-methylhex-4-enoyl-CoA + NAD+ <=> 5-Methyl-3-oxo-4-hexenoyl-CoA + NADH + H+ (R08094, EC 1.1.1.35). Catalysed by 3-hydroxyacyl-CoA dehydrogenase: HADH.
  O-Phospho-L-serine <=> 3-Phosphonooxypyruvate. O-Phospho-L-serine + 2-Oxoglutarate <=> 3-Phosphonooxypyruvate + L-Glutamate (R04173, EC 2.6.1.52). Catalysed by phosphoserine aminotransferase: PSAT1 (121351829).
  Protoanemonin <=> cis-Acetylacrylate. Protoanemonin + H2O <=> cis-Acetylacrylate (R05510, EC 3.1.1.45). Catalysed by carboxymethylenebutenolidase: 121358090, 121358101.
  cis-4-Carboxymethylenebut-2-en-4-olide <=> 2-Maleylacetate. cis-4-Carboxymethylenebut-2-en-4-olide + H2O <=> 2-Maleylacetate (R03893, EC 3.1.1.45). Catalysed by carboxymethylenebutenolidase: 121358090, 121358101.
  Chloroacetaldehyde <=> Chloroacetic acid. Chloroacetaldehyde + NAD+ + H2O <=> Chloroacetic acid + NADH + H+ (R05286, EC 1.2.1.3). Catalysed by aldehyde dehydrogenase (NAD+): 121361616, 121361618, ALDH2.
  trans-3-Chloro-2-propene-1-ol <=> trans-3-Chloroallyl aldehyde. trans-3-Chloro-2-propene-1-ol + NAD+ <=> trans-3-Chloroallyl aldehyde + NADH + H+ (R05233, EC 1.1.1.1). Catalysed by S-(hydroxymethyl)glutathione dehydrogenase / alcohol dehydrogenase: 121362622.
  trans-3-Chloroallyl aldehyde <=> trans-3-Chloroacrylic acid. trans-3-Chloroallyl aldehyde + H2O <=> trans-3-Chloroacrylic acid + 2 H+ (R05237, EC 1.2.1.3). Catalysed by aldehyde dehydrogenase (NAD+): 121361616, 121361618, ALDH2.
  cis-3-Chloro-2-propene-1-ol <=> cis-3-Chloroallyl aldehyde. cis-3-Chloro-2-propene-1-ol + NAD+ <=> cis-3-Chloroallyl aldehyde + NADH + H+ (R05234, EC 1.1.1.1). Catalysed by S-(hydroxymethyl)glutathione dehydrogenase / alcohol dehydrogenase: 121362622.
  cis-3-Chloroallyl aldehyde <=> cis-3-Chloroacrylic acid. cis-3-Chloroallyl aldehyde + H2O <=> cis-3-Chloroacrylic acid + 2 H+ (R05238, EC 1.2.1.3). Catalysed by aldehyde dehydrogenase (NAD+): 121361616, 121361618, ALDH2.
  Phenylacetaldehyde <=> Phenylacetic acid. Phenylacetaldehyde + NAD+ + H2O <=> Phenylacetic acid + NADH + H+ (R02536, EC 1.2.1.5). Catalysed by aldehyde dehydrogenase (NAD(P)+): 121352333, 121352336.
  Phenylacetaldehyde <=> Phenylacetic acid. Phenylacetaldehyde + NADP+ + H2O <=> Phenylacetic acid + NADPH + H+ (R02537, EC 1.2.1.5). Catalysed by aldehyde dehydrogenase (NAD(P)+): 121352333, 121352336.
  cis-2-Chloro-4-carboxymethylenebut-2-en-1,4-olide <=> 2-Chloromaleylacetate. cis-2-Chloro-4-carboxymethylenebut-2-en-1,4-olide + H2O <=> 2-Chloromaleylacetate (R05511, EC 3.1.1.45). Catalysed by carboxymethylenebutenolidase: 121358090, 121358101.
  trans-4-Carboxymethylenebut-2-en-4-olide <=> 2-Maleylacetate. trans-4-Carboxymethylenebut-2-en-4-olide + H2O <=> 2-Maleylacetate (R06838, EC 3.1.1.45). Catalysed by carboxymethylenebutenolidase: 121358090, 121358101.
  2,5-Dichloro-carboxymethylenebut-2-en-4-olide <=> 2,5-Dichloro-4-oxohex-2-enedioate. 2,5-Dichloro-carboxymethylenebut-2-en-4-olide + H2O <=> 2,5-Dichloro-4-oxohex-2-enedioate (R06835, EC 3.1.1.45). Catalysed by carboxymethylenebutenolidase: 121358090, 121358101.
  1-Hydroxymethylnaphthalene <=> 1-Naphthaldehyde. 1-Hydroxymethylnaphthalene + NAD+ <=> 1-Naphthaldehyde + NADH + H+ (R06917, EC 1.1.1.1). Catalysed by S-(hydroxymethyl)glutathione dehydrogenase / alcohol dehydrogenase: 121362622.
  (2-Naphthyl)methanol <=> 2-Naphthaldehyde. (2-Naphthyl)methanol + NAD+ <=> 2-Naphthaldehyde + NADH + H+ (R06927, EC 1.1.1.1). Catalysed by S-(hydroxymethyl)glutathione dehydrogenase / alcohol dehydrogenase: 121362622.
  2,4-Diamino-6-nitrotoluene <=> 4-Acetamido-2-amino-6-nitrotoluene. 2,4-Diamino-6-nitrotoluene + Acetyl-CoA <=> 4-Acetamido-2-amino-6-nitrotoluene + CoA (R08036, EC 2.3.1.5). Catalysed by arylamine N-acetyltransferase: 121348889, 121348890, 121348891.
  Citronellyl-CoA <=> Geranoyl-CoA. Citronellyl-CoA + Acceptor <=> Geranoyl-CoA + Reduced acceptor (R08089, EC 1.3.99.-). Catalysed by citronellyl-CoA dehydrogenase: 121352872.
  5-Fluoromuconolactone <=> 2-Maleylacetate. 5-Fluoromuconolactone + H2O <=> 2-Maleylacetate + Hydrofluoric acid (R08120, EC 3.1.1.45). Catalysed by carboxymethylenebutenolidase: 121358090, 121358101.
  4-Fluoromuconolactone <=> 2-Maleylacetate. 4-Fluoromuconolactone + H2O <=> 2-Maleylacetate + Hydrofluoric acid (R08121, EC 3.1.1.45). Catalysed by carboxymethylenebutenolidase: 121358090, 121358101.
  L-Fuconate <=> 2-Dehydro-3-deoxy-L-fuconate. L-Fuconate <=> 2-Dehydro-3-deoxy-L-fuconate + H2O (R03688, EC 4.2.1.68). Catalysed by L-fuconate dehydratase: ENOSF1 (121358987).
  2,3,5-Trichlorodienelactone <=> 2,3,5-Trichloromaleylacetate. 2,3,5-Trichlorodienelactone + H2O <=> 2,3,5-Trichloromaleylacetate (R09136, EC 3.1.1.45). Catalysed by carboxymethylenebutenolidase: 121358090, 121358101.
  3-Chloro-2-methyldienelactone <=> 3-Chloro-2-methylmaleylacetate. 3-Chloro-2-methyldienelactone + H2O <=> 3-Chloro-2-methylmaleylacetate (R09220, EC 3.1.1.45). Catalysed by carboxymethylenebutenolidase: 121358090, 121358101.
  2-Chloro-5-methyl-cis-dienelactone <=> 2-Chloro-5-methylmaleylacetate. 2-Chloro-5-methyl-cis-dienelactone + H2O <=> 2-Chloro-5-methylmaleylacetate (R09222, EC 3.1.1.45). Catalysed by carboxymethylenebutenolidase: 121358090, 121358101.

[Other genes on the map]
  AMACR (121365773): alpha-methylacyl-CoA racemase [K01796; EC 5.1.99.4]
  PDHX (121360936): dihydrolipoamide dehydrogenase-binding protein of pyruvate dehydrogenase complex [K13997]

Name of this pathway: Microbial metabolism in diverse environments - Pyrgilauda ruficollis (rufous-necked snowfinch)
KEGG pathway pruf01120
Class: Pathway map

[Modules complete in this genome]
  Pentose phosphate pathway (Pentose phosphate cycle) (M00004)
  Pentose phosphate pathway, oxidative phase, glucose-6P => ribulose-5P (M00006)
  Pentose phosphate pathway, non-oxidative phase, fructose-6P => ribose-5P (M00007)
